Bacterial secretion system - Enterobacter cloacae ECNIH4
KEGG pathway ecln03070
Organism: Enterobacter cloacae ECNIH4 (Prokaryotes > Bacteria > Enterobacteria > Enterobacter)
The steps and any description are KEGG's general ones. This genome's genes are matched to them by orthology.
Class: Environmental Information Processing > Membrane transport

[Genes]
* ECNIH4_03695: membrane protein [K12340]
* ECNIH4_02250: general secretion pathway protein GspD [K02453]
* ECNIH4_02255: hypothetical protein [K02452]
* ECNIH4_15265: general secretion pathway protein GspC [K02452]
* ECNIH4_02240: type II secretion protein F [K02455]
* ECNIH4_02235: general secretion pathway protein GspG [K02456]
* ECNIH4_02230: hypothetical protein [K02457]
* ECNIH4_02215: T2SS protein K [K02460]
* ECNIH4_02210: hypothetical protein [K02461]
* ECNIH4_02205: hypothetical protein [K02462]
* ECNIH4_02245: general secretion pathway protein GspE [K02454; EC 7.4.2.8]
* secD (ECNIH4_17725): preprotein translocase subunit SecD [K03072]
* ECNIH4_17720: preprotein translocase subunit SecF [K03074]
* secE (ECNIH4_01170): preprotein translocase subunit SecE [K03073]
* secG (ECNIH4_03045): preprotein translocase subunit SecG [K03075]
* secY (ECNIH4_02375): preprotein translocase subunit SecY [K03076]
* yajC (ECNIH4_17730): preprotein translocase subunit YajC [K03210]
* ECNIH4_00220: membrane protein insertase [K03217]
* secA (ECNIH4_19100): preprotein translocase subunit SecA [K03070; EC 7.4.2.8]
* ECNIH4_19105: SecA regulator SecM [K13301]
* ECNIH4_21460: cell division protein FtsY [K03110]
* ECNIH4_00840: preprotein translocase subunit SecB [K03071]
* ECNIH4_05645: signal recognition particle [K03106; EC 3.6.5.4]
* ECNIH4_21710: preprotein translocase subunit TatA [K03116]
* ECNIH4_21705: preprotein translocase [K03117]
* ECNIH4_21700: twin-arginine protein translocation system subunit TatC [K03118]
* tatE (ECNIH4_16410): preprotein translocase subunit SecE [K03425]
* ECNIH4_22735: transglycosylase [K03194]
* ECNIH4_23470: traL protein [K03194]
* ECNIH4_22740: conjugal transfer protein TrbC [K03197]
* ECNIH4_23485: type IV secretory pathway, VirB3 component [K03198]
* ECNIH4_22750: Minor pilin of type IV secretion complex (VirB5) [K03200]
* ECNIH4_23495: type IV secretion system protein [K03200]
* ECNIH4_22775: type VI secretion protein [K03204]
* ECNIH4_23515: conjugal transfer protein TraO [K03204]
* ECNIH4_22760: conjugal transfer protein [K03201]
* ECNIH4_23505: conjugal transfer protein TraD [K03201]
* ECNIH4_22770: membrane protein [K03203]
* ECNIH4_23510: type IV secretion of T-DNA VirB8 [K03203]
* ECNIH4_23520: conjugal transfer protein TraF [K03195]
* ECNIH4_22780: membrane protein [K03195]
* ECNIH4_22745: ATPase [K03199; EC 7.4.2.8]
* ECNIH4_23490: conjugal transfer protein TraB [K03199; EC 7.4.2.8]
* ECNIH4_22785: ATPase [K03196; EC 7.4.2.8]
* ECNIH4_23525: conjugal transfer protein TraG [K03196; EC 7.4.2.8]
* ECNIH4_08885: conjugal transfer protein TraG [K03205; EC 7.4.2.8]
* ECNIH4_09860: type IV secretion protein Rhs [K11904]
* ECNIH4_00565: Hcp1 family type VI secretion system effector [K11903]
* ECNIH4_11060: Hcp family T6SS protein CtsH1 [K11903]
* ECNIH4_09790: hypothetical protein [K11903]
* ECNIH4_00425: Hcp family T6SS protein CtsH1 [K11903]
* ECNIH4_09740: Type VI secretion lipoprotein/VasD [K11906]
* ECNIH4_09755: type VI secretion system protein ImpL [K11891]
* ECNIH4_09750: hypothetical protein [K11892]
* ECNIH4_09840: molecular chaperone [K11907]
